A KEGG organism pathway
Organism: Flavobacterium pectinovorum (Prokaryotes > Bacteria > Bacteroidota > Flavobacterium)
Projected from a reference pathway through KEGG orthologs, so not all of it need apply to this organism.

[Reaction sequence 1]
1) Sulfate => Adenylyl sulfate. ATP + Sulfate <=> Diphosphate + Adenylyl sulfate (R00529, EC 2.7.7.4). Catalysed by sulfate adenylyltransferase subunit 1: Q1W71_19780; sulfate adenylyltransferase subunit 2: cysD (Q1W71_19775).
2) Adenylyl sulfate => 3'-Phosphoadenylyl sulfate. ATP + Adenylyl sulfate <=> ADP + 3'-Phosphoadenylyl sulfate (R00509, EC 2.7.1.25). Catalysed by adenylylsulfate kinase: cysC (Q1W71_11230).
3) 3'-Phosphoadenylyl sulfate => Sulfite. Thioredoxin + 3'-Phosphoadenylyl sulfate <=> Thioredoxin disulfide + Sulfite + Adenosine 3',5'-bisphosphate (R02021, EC 1.8.4.8). Catalysed by phosphoadenosine phosphosulfate reductase: Q1W71_19770.
4) Sulfite => Hydrogen sulfide. Hydrogen sulfide + 3 NADP+ + 3 H2O <=> Sulfite + 3 NADPH + 3 H+ (R00858, EC 1.8.1.2). Catalysed by sulfite reductase (NADPH) flavoprotein alpha-component: Q1W71_03050.

This pathway is Sulfur cycle - Flavobacterium pectinovorum.
KEGG pathway fpec01320
Class: Pathway map
